One subsystem of RAW264_7 (rutaolta/scientific_python), a genome-scale metabolic model of Mus musculus: 3 reactions and 3 genes.

1. D-Alanine transport to perixosome
   D-Alanine [cytoplasm] -> D-Alanine [peroxisome]

2. D-Alanine Oxidase (x), EC 1.4.3.19, 1.4.3.3
   D-Alanine + H2O + O2 -> Hydrogen peroxide + Ammonium + Pyruvate  (peroxisome)
   Genes: Dao

3. Pyruvate peroxisomal transport via proton symport
   H+ [cytoplasm] + Pyruvate [cytoplasm] <-> H+ [peroxisome] + Pyruvate [peroxisome]
   Genes: (Slc16a1) or (Slc16a7)

Genes: Dao, Slc16a1, Slc16a7

Subsystem: D-alanine metabolism